BOFsensitivity_Yl (jdtibochab/sensitivityAnalysis): Porphyrin and chlorophyll metabolism
Organism: Yarrowia lipolytica CLIB122
13 reactions and 14 genes.

reaction | equation | compartment | EC | gene rule | PMID
81: 5-aminolevulinate synthase | H+ + Glycine + Succinyl-CoA -> CO2 + CoA + 5-Amino-4-oxopentanoate | mitochondrion | - | YALI0C06083g | -
935: porphobilinogen synthase | 2 5-Amino-4-oxopentanoate -> H+ + 2 H2O + Porphobilinogen | cytosol | - | YALI0F20790g | -
557: hydroxymethylbilane synthase | H2O + 4 Porphobilinogen -> 4 Ammonia + Hydroxymethylbilane | cytosol | - | YALI0F26609g | -
1083: uroporphyrinogen-III synthase | Hydroxymethylbilane -> H2O + Uroporphyrinogen III | cytosol | - | YALI0F09449g | -
1081: uroporphyrinogen decarboxylase (uroporphyrinogen III) | 4 H+ + Uroporphyrinogen III -> 4 CO2 + Coproporphyrinogen III | cytosol | - | YALI0C01716g | -
304: coproporphyrinogen oxidase (O2 required) | 2 H+ + O2 + Coproporphyrinogen III -> 2 H2O + 2 CO2 + Protoporphyrinogen IX | cytosol | - | YALI0E29975g | -
1082: uroporphyrinogen methyltransferase | 2 S-Adenosyl-L-methionine + Uroporphyrinogen III -> H+ + 2 S-Adenosyl-L-homocysteine + Dihydrosirohydrochlorin | cytosol | - | YALI0A01133g | -
998: sirohydrochlorin dehydrogenase | NAD+ + Dihydrosirohydrochlorin -> H+ + NADH + Sirohydrochlorin | cytosol | - | YALI0E11385g | -
999: sirohydrochlorin ferrochetalase | Sirohydrochlorin + Fe2+ -> 3 H+ + Siroheme | cytosol | - | YALI0E11385g | -
942: protoporphyrinogen oxidase | 3 O2 + 2 Protoporphyrinogen IX -> 6 H2O + 2 Protoporphyrin | mitochondrion | - | YALI0D23331g | -
436: ferrochelatase | Fe2+ + Protoporphyrin -> 2 H+ + Protoheme | mitochondrion | - | YALI0F19470g | -
531: Heme O synthase | H2O + Protoheme + Farnesyl diphosphate -> Diphosphate + Heme O | mitochondrion | - | YALI0F23727g | -
530: heme O monooxygenase | NADH + O2 + Heme O -> H2O + NAD+ + Heme A | mitochondrion | - | YALI0B14839g and YALI0F24651g and YALI0B02222g | -

Genes: YALI0C06083g, YALI0E29975g, YALI0F19470g, YALI0B14839g, YALI0F24651g, YALI0B02222g, YALI0F23727g, YALI0F26609g, YALI0F20790g, YALI0D23331g, YALI0E11385g, YALI0C01716g, YALI0A01133g, YALI0F09449g